One subsystem of TRUNC_050 (petemeng/metagenomics-best-practices), a genome-scale metabolic model of an organism or community that the file does not name: 11 reactions and 4 genes.

- NAD + D-erythro-3-Methylmalate → CO2 + NADH + 2-Oxobutyrate in the cytosol. (2R,3S)-3-methylmalate:NAD+ oxidoreductase (EC 1.1.1.85), encoded by TRUNC_050__k141_21507_22. KEGG R00994; MetaNetX MNXR106779.
- 2-Oxoglutarate + L-Leucine ⇌ L-Glutamate + 4MOP in the cytosol. L-Leucine:2-oxoglutarate aminotransferase (EC 2.6.1.42), no gene assigned. KEGG R01090; MetaNetX MNXR96229.
- 2-Oxoglutarate + L-Valine ⇌ L-Glutamate + 3-Methyl-2-oxobutanoate in the cytosol. L-Valine:2-oxoglutarate aminotransferase (EC 2.6.1.42), no gene assigned. KEGG R01214; MetaNetX MNXR96230.
- 2-Oxoglutarate + L-Isoleucine ⇌ L-Glutamate + 3MOP in the cytosol. L-Isoleucine:2-oxoglutarate aminotransferase (EC 2.6.1.42), no gene assigned. KEGG R02199; MetaNetX MNXR96228.
- H2O + Acetyl-CoA + 3-Methyl-2-oxobutanoate → H+ + CoA + 2-Isopropylmalate in the cytosol. acetyl-CoA:3-methyl-2-oxobutanoate C-acetyltransferase (thioester-hydrolysing, carboxymethyl-forming) (EC 2.3.3.13), encoded by TRUNC_050__k141_10972_25. KEGG R01213; MetaNetX MNXR100879.
- 2-Isopropylmalate ⇌ H2O + 2-Isopropylmaleate in the cytosol. 2-Isopropylmalate hydro-lyase (EC 4.2.1.33), encoded by TRUNC_050__k141_21507_23 and TRUNC_050__k141_21507_25. KEGG R03968; MetaNetX MNXR100826.
- 3-Isopropylmalate ⇌ H2O + 2-Isopropylmaleate in the cytosol. 3-Isopropylmalate hydro-lyase (EC 4.2.1.33), encoded by TRUNC_050__k141_21507_23 and TRUNC_050__k141_21507_25. KEGG R04001; MetaNetX MNXR100827.
- 2-Isopropylmalate ⇌ 3-Isopropylmalate in the cytosol. 3-isopropylmalate dehydratase (EC 4.2.1.33), encoded by TRUNC_050__k141_21507_23 and TRUNC_050__k141_21507_25. KEGG R10170; MetaNetX MNXR113536.
- NAD + 3-Isopropylmalate ⇌ H+ + NADH + 2-isopropyl-3-oxosuccinate in the cytosol. 3-Isopropylmalate:NAD+ oxidoreductase (EC 1.1.1.85), encoded by TRUNC_050__k141_21507_22. KEGG R04426; MetaNetX MNXR100878.
- H+ + 2-isopropyl-3-oxosuccinate → CO2 + 4MOP in the cytosol. 2-Oxo-4-methyl-3-carboxypentanoate decarboxylation (EC 1.1.1.85), no gene assigned. KEGG R01652; MetaNetX MNXR102180.
- NAD + 3-Isopropylmalate → CO2 + NADH + 4MOP in the cytosol. 3-isopropylmalate dehydrogenase (EC 1.1.1.85), encoded by TRUNC_050__k141_21507_22. KEGG R10052; MetaNetX MNXR113436.

Genes: TRUNC_050__k141_21507_22, TRUNC_050__k141_10972_25, TRUNC_050__k141_21507_23, TRUNC_050__k141_21507_25

Subsystem: L-leucine biosynthesis